A KEGG organism pathway
Organism: Francisella tularensis subsp. tularensis WY96-3418 (Prokaryotes > Bacteria > other Gammaproteobacteria > Francisella)
Projected from a reference pathway through KEGG orthologs, so not all of it need apply to this organism.

## Reaction sequence 1
1) Acetyl-CoA + Oxaloacetate <=> Citrate. Citrate + CoA <=> Acetyl-CoA + H2O + Oxaloacetate (R00351, EC 2.3.3.1). Catalysed by citrate synthase: gltA (FTW_0147).
2) Citrate => Isocitrate. Citrate <=> cis-Aconitate + H2O (R01325, EC 4.2.1.3). Catalysed by aconitate hydratase: acnA (FTW_0164). Then: Isocitrate <=> cis-Aconitate + H2O (R01900, EC 4.2.1.3). Catalysed by aconitate hydratase: acnA. Alternatively: Citrate <=> Isocitrate (R01324, EC 4.2.1.3). Catalysed by aconitate hydratase: acnA.
3) Isocitrate => 2-Oxoglutarate. Isocitrate + NADP+ <=> Oxalosuccinate + NADPH + H+ (R01899, EC 1.1.1.42). Catalysed by isocitrate dehydrogenase: icd (FTW_0405). Then: Oxalosuccinate <=> 2-Oxoglutarate + CO2 (R00268, EC 1.1.1.42). Catalysed by isocitrate dehydrogenase: icd. Alternatively: Isocitrate + NADP+ <=> 2-Oxoglutarate + CO2 + NADPH + H+ (R00267, EC 1.1.1.42). Catalysed by isocitrate dehydrogenase: icd.
4) 2-Oxoglutarate + Enzyme N6-(lipoyl)lysine => [Dihydrolipoyllysine-residue succinyltransferase] S-succinyldihydrolipoyllysine. 2-Oxoglutarate + Thiamin diphosphate <=> 3-Carboxy-1-hydroxypropyl-ThPP + CO2 (R00621, EC 1.2.4.2). Catalysed by 2-oxoglutarate dehydrogenase E1 component: sucA1 (FTW_0152). Then: 3-Carboxy-1-hydroxypropyl-ThPP + Enzyme N6-(lipoyl)lysine <=> [Dihydrolipoyllysine-residue succinyltransferase] S-succinyldihydrolipoyllysine + Thiamin diphosphate (R03316, EC 1.2.4.2). Catalysed by 2-oxoglutarate dehydrogenase E1 component: sucA1. Alternatively: 2-Oxoglutarate + Enzyme N6-(lipoyl)lysine <=> [Dihydrolipoyllysine-residue succinyltransferase] S-succinyldihydrolipoyllysine + CO2 (R01700, EC 1.2.4.2). Catalysed by 2-oxoglutarate dehydrogenase E1 component: sucA1.
5) [Dihydrolipoyllysine-residue succinyltransferase] S-succinyldihydrolipoyllysine => Succinyl-CoA + Enzyme N6-(dihydrolipoyl)lysine. Succinyl-CoA + Enzyme N6-(dihydrolipoyl)lysine <=> CoA + [Dihydrolipoyllysine-residue succinyltransferase] S-succinyldihydrolipoyllysine (R02570, EC 2.3.1.61). Catalysed by 2-oxoglutarate dehydrogenase E2 component (dihydrolipoamide succinyltransferase): sucB (FTW_0153).
6) Enzyme N6-(dihydrolipoyl)lysine => Enzyme N6-(lipoyl)lysine. Enzyme N6-(dihydrolipoyl)lysine + NAD+ <=> Enzyme N6-(lipoyl)lysine + NADH + H+ (R07618, EC 1.8.1.4). Catalysed by dihydrolipoyl dehydrogenase: lpdA (FTW_0810).
7) Succinyl-CoA <=> Succinate. ATP + Succinate + CoA <=> ADP + Orthophosphate + Succinyl-CoA (R00405, EC 6.2.1.5). Catalysed by succinyl-CoA synthetase alpha subunit: sucA2 (FTW_1562); succinyl-CoA synthetase beta subunit: sucC (FTW_1561).
8) Succinate <=> Fumarate. Quinone + Succinate <=> Hydroquinone + Fumarate (R02164, EC 1.3.5.1). Catalysed by succinate dehydrogenase flavoprotein subunit: sdhA (FTW_0150); succinate dehydrogenase iron-sulfur subunit: sdhB (FTW_0151); succinate dehydrogenase cytochrome b subunit: sdhC (FTW_0148); succinate dehydrogenase membrane anchor subunit: sdhD (FTW_0149).
9) Fumarate <=> (S)-Malate. (S)-Malate <=> Fumarate + H2O (R01082, EC 4.2.1.2). Catalysed by fumarate hydratase, class I: fumA (FTW_0335); fumarate hydratase, class II: fumC (FTW_1779).
10) (S)-Malate <=> Oxaloacetate. (S)-Malate + NAD+ <=> Oxaloacetate + NADH + H+ (R00342, EC 1.1.1.37). Catalysed by malate dehydrogenase: mdh (FTW_1007).

## Reaction sequence 2
1) Glycerone phosphate <=> D-Glyceraldehyde 3-phosphate. D-Glyceraldehyde 3-phosphate <=> Glycerone phosphate (R01015, EC 5.3.1.1). Catalysed by triosephosphate isomerase (TIM): tpiA (FTW_0156).
2) D-Glyceraldehyde 3-phosphate <=> 3-Phospho-D-glyceroyl phosphate. D-Glyceraldehyde 3-phosphate + Orthophosphate + NAD+ <=> 3-Phospho-D-glyceroyl phosphate + NADH + H+ (R01061, EC 1.2.1.12). Catalysed by glyceraldehyde 3-phosphate dehydrogenase (phosphorylating): gapA (FTW_0523).
3) 3-Phospho-D-glyceroyl phosphate <=> 3-Phospho-D-glycerate. ATP + 3-Phospho-D-glycerate <=> ADP + 3-Phospho-D-glyceroyl phosphate (R01512, EC 2.7.2.3). Catalysed by phosphoglycerate kinase: pgk (FTW_0524).
4) 3-Phospho-D-glycerate <=> 2-Phospho-D-glycerate. 2-Phospho-D-glycerate <=> 3-Phospho-D-glycerate (R01518, EC 5.4.2.12). Catalysed by 2,3-bisphosphoglycerate-independent phosphoglycerate mutase: gpmI (FTW_1495).
5) 2-Phospho-D-glycerate <=> Phosphoenolpyruvate. 2-Phospho-D-glycerate <=> Phosphoenolpyruvate + H2O (R00658, EC 4.2.1.11). Catalysed by enolase 1/2/3: eno (FTW_1532).
6) Phosphoenolpyruvate => Pyruvate. ATP + Pyruvate <=> ADP + Phosphoenolpyruvate (R00200, EC 2.7.1.40). Catalysed by pyruvate kinase: pyk (FTW_0525).

## Reaction sequence 3
1) D-Fructose 6-phosphate + D-Glyceraldehyde 3-phosphate <=> D-Erythrose 4-phosphate + D-Xylulose 5-phosphate (R01067, EC 2.2.1.1). Catalysed by transketolase: tktA (FTW_0522).
2) D-Erythrose 4-phosphate + D-Fructose 6-phosphate <=> Sedoheptulose 7-phosphate + D-Glyceraldehyde 3-phosphate. Sedoheptulose 7-phosphate + D-Glyceraldehyde 3-phosphate <=> D-Erythrose 4-phosphate + D-Fructose 6-phosphate (R08575, EC 2.2.1.2). Catalysed by transaldolase: tal (FTW_1399).
3) Sedoheptulose 7-phosphate + D-Glyceraldehyde 3-phosphate <=> D-Ribose 5-phosphate + D-Xylulose 5-phosphate (R01641, EC 2.2.1.1). Catalysed by transketolase: tktA.
4) D-Xylulose 5-phosphate <=> D-Ribulose 5-phosphate. D-Ribulose 5-phosphate <=> D-Xylulose 5-phosphate (R01529, EC 5.1.3.1). Catalysed by ribulose-phosphate 3-epimerase: rpe (FTW_0586).
5) D-Ribulose 5-phosphate <=> D-Ribose 5-phosphate. D-Ribose 5-phosphate <=> D-Ribulose 5-phosphate (R01056, EC 5.3.1.6). Catalysed by ribose 5-phosphate isomerase A: rpiA (FTW_1255).

## Reaction sequence 4
1) Glycine + Lipoylprotein <=> [Protein]-S8-aminomethyldihydrolipoyllysine + CO2 (R03425, EC 1.4.4.2). Catalysed by glycine cleavage system P protein (glycine dehydrogenase) subunit 1: gcvP1 (FTW_1664); glycine cleavage system P protein (glycine dehydrogenase) subunit 2: gcvP2 (FTW_1663).
2) [Protein]-S8-aminomethyldihydrolipoyllysine + Tetrahydrofolate <=> Dihydrolipoylprotein + 5,10-Methylenetetrahydrofolate + Ammonia (R04125, EC 2.1.2.10). Catalysed by glycine cleavage system T protein (aminomethyltransferase): gcvT (FTW_1666).
3) Dihydrolipoylprotein => Lipoylprotein. Dihydrolipoylprotein + NAD+ <=> Lipoylprotein + NADH + H+ (R03815, EC 1.8.1.4). Catalysed by dihydrolipoyl dehydrogenase: lpdA.
4) From the substrate of step 2: Glycine + Tetrahydrofolate => Ammonia + 5,10-Methylenetetrahydrofolate. Glycine + Tetrahydrofolate + NAD+ <=> 5,10-Methylenetetrahydrofolate + Ammonia + CO2 + NADH + H+ (R01221, EC 1.4.1.27). Catalysed by glycine cleavage system P protein (glycine dehydrogenase) subunit 1: gcvP1; glycine cleavage system P protein (glycine dehydrogenase) subunit 2: gcvP2; dihydrolipoyl dehydrogenase: lpdA; glycine cleavage system T protein (aminomethyltransferase): gcvT; glycine cleavage system H protein: gcvH1 (FTW_0609), gcvH2 (FTW_1665).

## Reaction sequence 5
1) 3-Phospho-D-glycerate => 3-Phosphonooxypyruvate. 3-Phospho-D-glycerate + NAD+ <=> 3-Phosphonooxypyruvate + NADH + H+ (R01513, EC 1.1.1.95). Catalysed by D-3-phosphoglycerate dehydrogenase / 2-oxoglutarate reductase: FTW_0716.
2) 3-Phosphonooxypyruvate => O-Phospho-L-serine. O-Phospho-L-serine + 2-Oxoglutarate <=> 3-Phosphonooxypyruvate + L-Glutamate (R04173, EC 2.6.1.52). Catalysed by phosphoserine aminotransferase: serC (FTW_0980).
3) O-Phospho-L-serine => L-Serine. O-Phospho-L-serine + H2O <=> L-Serine + Orthophosphate (R00582, EC 3.1.3.3). Catalysed by phosphoserine phosphatase: FTW_1444.

## Reaction sequence 6
1) Acetyl-CoA <=> Acetyl phosphate. Acetyl-CoA + Orthophosphate <=> CoA + Acetyl phosphate (R00230, EC 2.3.1.8). Catalysed by phosphate acetyltransferase: pta (FTW_1992).
2) Acetyl phosphate <=> Acetate. ATP + Acetate <=> ADP + Acetyl phosphate (R00315, EC 2.7.2.1). Catalysed by acetate kinase: ackA (FTW_1991).

## Reaction sequence 7 (genes listed for only part of it)
1) CO2 + D-Ribulose 1,5-bisphosphate => 3-Phospho-D-glycerate. Reaction R00024. No gene is listed for this step.
2) 3-Phospho-D-glycerate <=> 3-Phospho-D-glyceroyl phosphate. Reaction R01512 (pgk), as in step 3 of reaction sequence 2.
3) 3-Phospho-D-glyceroyl phosphate <=> D-Glyceraldehyde 3-phosphate. Reaction R01061 (gapA), as in step 2 of reaction sequence 2.
4) D-Glyceraldehyde 3-phosphate <=> Glycerone phosphate. Reaction R01015 (tpiA), as in step 1 of reaction sequence 2.
5) D-Glyceraldehyde 3-phosphate + Glycerone phosphate <=> D-Fructose 1,6-bisphosphate. D-Fructose 1,6-bisphosphate <=> Glycerone phosphate + D-Glyceraldehyde 3-phosphate (R01068, EC 4.1.2.13). Catalysed by fructose-bisphosphate aldolase, class II: fba (FTW_0526).
6) D-Fructose 1,6-bisphosphate => D-Fructose 6-phosphate. D-Fructose 1,6-bisphosphate + H2O <=> D-Fructose 6-phosphate + Orthophosphate (R00762, EC 3.1.3.11). Catalysed by fructose-1,6-bisphosphatase II: glpX (FTW_0283).
7) D-Fructose 6-phosphate + D-Glyceraldehyde 3-phosphate <=> D-Erythrose 4-phosphate + D-Xylulose 5-phosphate. Reaction R01067 (tktA), as in step 1 of reaction sequence 3.
8) D-Erythrose 4-phosphate + Glycerone phosphate => Sedoheptulose 1,7-bisphosphate. Sedoheptulose 1,7-bisphosphate <=> Glycerone phosphate + D-Erythrose 4-phosphate (R01829, EC 4.1.2.13). Catalysed by fructose-bisphosphate aldolase, class II: fba.
9) From the product of step 7: D-Erythrose 4-phosphate + D-Fructose 6-phosphate <=> Sedoheptulose 7-phosphate + D-Glyceraldehyde 3-phosphate. Reaction R08575 (tal), as in step 2 of reaction sequence 3.
10) From the product of step 8: Sedoheptulose 1,7-bisphosphate => Sedoheptulose 7-phosphate. Reaction R01845. No gene is listed for this step.
11) Sedoheptulose 7-phosphate + D-Glyceraldehyde 3-phosphate <=> D-Ribose 5-phosphate + D-Xylulose 5-phosphate. Reaction R01641 (tktA), as in step 3 of reaction sequence 3.
12) D-Ribose 5-phosphate <=> D-Ribulose 5-phosphate. Reaction R01056 (rpiA), as in step 5 of reaction sequence 3.
13) From the product of step 11: D-Xylulose 5-phosphate <=> D-Ribulose 5-phosphate. Reaction R01529 (rpe), as in step 4 of reaction sequence 3.
14) D-Ribulose 5-phosphate => D-Ribulose 1,5-bisphosphate. Reaction R01523. No gene is listed for this step.

## Reaction sequence 8 (genes listed for only part of it)
1) alpha-D-Glucose => alpha-D-Glucose 6-phosphate. ATP + alpha-D-Glucose <=> ADP + alpha-D-Glucose 6-phosphate (R01786, EC 2.7.1.2). Catalysed by glucokinase: glk (FTW_0752); glucokinase: FTW_0827, FTW_2105.
2) alpha-D-Glucose 6-phosphate <=> D-Fructose 6-phosphate (R13199, EC 5.3.1.9). Catalysed by glucose-6-phosphate isomerase: pgi (FTW_1481).
3) D-Fructose 6-phosphate => D-Fructose 1,6-bisphosphate. Reaction R00756 or R05805. No gene is listed for this step.
4) D-Fructose 1,6-bisphosphate <=> Glycerone phosphate + D-Glyceraldehyde 3-phosphate. Reaction R01068 (fba), as in step 5 of reaction sequence 7.
5) Glycerone phosphate <=> D-Glyceraldehyde 3-phosphate. Reaction R01015 (tpiA), as in step 1 of reaction sequence 2.
6) D-Glyceraldehyde 3-phosphate <=> 3-Phospho-D-glyceroyl phosphate. Reaction R01061 (gapA), as in step 2 of reaction sequence 2.
7) 3-Phospho-D-glyceroyl phosphate <=> 3-Phospho-D-glycerate. Reaction R01512 (pgk), as in step 3 of reaction sequence 2.
8) 3-Phospho-D-glycerate <=> 2-Phospho-D-glycerate. Reaction R01518 (gpmI), as in step 4 of reaction sequence 2.
9) 2-Phospho-D-glycerate <=> Phosphoenolpyruvate. Reaction R00658 (eno), as in step 5 of reaction sequence 2.
10) Phosphoenolpyruvate => Pyruvate. Reaction R00200 (pyk), as in step 6 of reaction sequence 2.

## Further reactions
Acetyl-CoA => Malonyl-CoA. ATP + Acetyl-CoA + HCO3- <=> ADP + Orthophosphate + Malonyl-CoA (R00742, EC 6.4.1.2). Catalysed by acetyl-CoA carboxylase, biotin carboxylase subunit: accC (FTW_1597); acetyl-CoA carboxylase carboxyl transferase subunit alpha: accA (FTW_0793); acetyl-CoA carboxylase carboxyl transferase subunit beta: accD (FTW_1706); acetyl-CoA carboxylase biotin carboxyl carrier protein: accB (FTW_1598).
(S)-3-Hydroxybutanoyl-CoA <=> Acetoacetyl-CoA. (S)-3-Hydroxybutanoyl-CoA + NAD+ <=> Acetoacetyl-CoA + NADH + H+ (R01975, EC 1.1.1.35). Catalysed by 3-hydroxyacyl-CoA dehydrogenase: FTW_0401.
Pyruvate => Phosphoenolpyruvate. ATP + Pyruvate + Orthophosphate <=> AMP + Phosphoenolpyruvate + Diphosphate (R00206, EC 2.7.9.1). Catalysed by pyruvate, orthophosphate dikinase: ppdK (FTW_1867).
Glycine => L-Serine. 5,10-Methylenetetrahydrofolate + Glycine + H2O <=> Tetrahydrofolate + L-Serine (R00945, EC 2.1.2.1). Catalysed by glycine hydroxymethyltransferase: glyA (FTW_0703).
(S)-Malate <=> Pyruvate. (S)-Malate + NAD+ <=> Pyruvate + CO2 + NADH + H+ (R00214, EC 1.1.1.38). Catalysed by malate dehydrogenase (oxaloacetate-decarboxylating): FTW_1262.
10-Formyltetrahydrofolate => 5,10-Methenyltetrahydrofolate. 5,10-Methenyltetrahydrofolate + H2O <=> 10-Formyltetrahydrofolate + H+ (R01655, EC 3.5.4.9). Catalysed by methylenetetrahydrofolate dehydrogenase (NADP+) / methenyltetrahydrofolate cyclohydrolase: folD (FTW_1287).
5,10-Methenyltetrahydrofolate => 5,10-Methylenetetrahydrofolate. 5,10-Methylenetetrahydrofolate + NADP+ <=> 5,10-Methenyltetrahydrofolate + NADPH (R01220, EC 1.5.1.5). Catalysed by methylenetetrahydrofolate dehydrogenase (NADP+) / methenyltetrahydrofolate cyclohydrolase: folD.
Oxaloacetate => Phosphoenolpyruvate. ATP + Oxaloacetate <=> ADP + Phosphoenolpyruvate + CO2 (R00341, EC 4.1.1.49). Catalysed by phosphoenolpyruvate carboxykinase (ATP): pckA (FTW_1621).
D-Ribose 5-phosphate <=> 5-Phospho-alpha-D-ribose 1-diphosphate. ATP + D-Ribose 5-phosphate <=> AMP + 5-Phospho-alpha-D-ribose 1-diphosphate (R01049, EC 2.7.6.1). Catalysed by ribose-phosphate pyrophosphokinase: prsA (FTW_1054).
(Z)-But-2-ene-1,2,3-tricarboxylate <=> (2S,3R)-3-Hydroxybutane-1,2,3-tricarboxylate. (2S,3R)-3-Hydroxybutane-1,2,3-tricarboxylate <=> (Z)-But-2-ene-1,2,3-tricarboxylate + H2O (R04425, EC 4.2.1.99). Catalysed by aconitate hydratase A / 2-methylisocitrate dehydratase: acnA.
Pyruvate => Acetyl-CoA. Pyruvate + CoA + NAD+ <=> Acetyl-CoA + CO2 + NADH + H+ (R00209, EC 1.2.1.104). Catalysed by pyruvate dehydrogenase E1 component: aceE (FTW_0808); dihydrolipoyl dehydrogenase: lpdA; pyruvate dehydrogenase E2 component (dihydrolipoyllysine-residue acetyltransferase): aceF (FTW_0809).
2-Oxoglutarate => Succinyl-CoA. 2-Oxoglutarate + CoA + NAD+ <=> Succinyl-CoA + CO2 + NADH + H+ (R08549, EC 1.2.1.105). Catalysed by 2-oxoglutarate dehydrogenase E1 component: sucA1; dihydrolipoyl dehydrogenase: lpdA; 2-oxoglutarate dehydrogenase E2 component (dihydrolipoamide succinyltransferase): sucB.
alpha-D-Glucose 6-phosphate <=> beta-D-Fructose 6-phosphate (R02740, EC 5.3.1.9). Catalysed by glucose-6-phosphate isomerase: pgi.
L-Serine => Ammonia + Pyruvate. L-Serine <=> Pyruvate + Ammonia (R00220, EC 4.3.1.17). Catalysed by L-serine dehydratase: sdaA (FTW_1434).

This pathway is Carbon metabolism - Francisella tularensis subsp. tularensis WY96-3418.
KEGG pathway ftw01200
Class: Pathway map

Carbon metabolism is the most basic aspect of life. This map presents an overall view of central carbon metabolism, where the number of carbons is shown for each compound denoted by a circle, excluding a cofactor (CoA, CoM, THF, or THMPT) that is replaced by an asterisk. The map contains carbon utilization pathways of glycolysis (map00010), pentose phosphate pathway (map00030), and citrate cycle (map00020), and six known carbon fixation pathways (map00710 and map00720) as well as some pathways of methane metabolism (map00680). The six carbon fixation pathways are: (1) reductive pentose phosphate cycle (Calvin cycle) in plants and cyanobacteria that perform oxygenic photosynthesis, (2) reductive citrate cycle in photosynthetic green sulfur bacteria and some chemolithoautotrophs, (3) 3-hydroxypropionate bi-cycle in photosynthetic green nonsulfur bacteria, two variants of 4-hydroxybutyrate pathways in Crenarchaeota called (4) hydroxypropionate-hydroxybutyrate cycle and (5) dicarboxylate-hydroxybutyrate cycle, and (6) reductive acetyl-CoA pathway in methanogenic bacteria.

## Modules complete in this genome
Serine biosynthesis, glycerate-3P => serine (M00020)
Citrate cycle, first carbon oxidation, oxaloacetate => 2-oxoglutarate (M00010)
Citrate cycle, second carbon oxidation, 2-oxoglutarate => oxaloacetate (M00011)
Glycolysis, core module involving three-carbon compounds (M00002)
PRPP biosynthesis, ribose-5P => PRPP (M00005)
Pentose phosphate pathway, non-oxidative phase, fructose-6P => ribose-5P (M00007)
Citrate cycle (TCA cycle, Krebs cycle) (M00009)
Glycine cleavage system (M00621)
Phosphate acetyltransferase-acetate kinase pathway, acetyl-CoA => acetate (M00579)
Pyruvate oxidation, pyruvate => acetyl-CoA (M00307)
